One subsystem of Pediococcus pentosaceus ATCC 25745 (saranicolesousa/Project), a genome-scale metabolic model of Pediococcus pentosaceus ATCC 25745: 3 reactions.
The model file names no subsystems; reactions are grouped by the subsystem or pathway that their identifiers have in BiGG, VMH, KEGG or MetaCyc, so a group may be only a fragment of its pathway.

1. 2-oxoisovalerate dehydrogenase (acylating; 4-methyl-2-oxopentaoate), EC 1.2.1.25
   NAD+ + CoA + 4-methyl-2-oxopentanoate <=> NADH + CO2 + Isovaleryl-CoA  (cytoplasm)
   Genes: unknown gene

2. 2-oxoisovalerate dehydrogenase (acylating; 3-methyl-2-oxobutanoate), EC 1.2.1.25
   NAD+ + 3-methyl-2-oxobutanoate + CoA => NADH + CO2 + isobutyryl-CoA(4-)  (cytoplasm)

3. 2-oxoisovalerate dehydrogenase (acylating; 3-methyl-2-oxopentanoate), EC 1.2.1.25
   NAD+ + CoA + 3-methyl-2-oxopentanoate => NADH + 2-methylbutanoyl-CoA(4-) + CO2  (cytoplasm)
   Genes: unknown gene

Subsystem: Valine, leucine and isoleucine degradation